# Nucleotide metabolism - Serpentinimonas maccroryi
KEGG pathway cbab01232
Organism: Serpentinimonas maccroryi (Prokaryotes > Bacteria > Betaproteobacteria > Serpentinimonas)
Genes are placed on KEGG's reference pathway by orthology. The organism may not use every step.
Class: Pathway map

## Deoxyribonucleotide biosynthesis, ADP/GDP/CDP/UDP => dATP/dGTP/dCTP/dUTP (module M00053, complete in this genome)
(1) ADP => dADP. dADP + Thioredoxin disulfide + H2O <=> Thioredoxin + ADP (R02017, EC 1.17.4.1). Catalysed by ribonucleoside-diphosphate reductase alpha chain: SMCB_0085, nrdA (SMCB_1543); ribonucleoside-diphosphate reductase beta chain: nrdB (SMCB_1544).
(2) dADP <=> dATP. ATP + dADP <=> ADP + dATP (R01137, EC 2.7.4.6). Catalysed by nucleoside-diphosphate kinase: ndk (SMCB_1407).
(3) New starting compound: GDP => dGDP. dGDP + Thioredoxin disulfide + H2O <=> GDP + Thioredoxin (R02019, EC 1.17.4.1). Catalysed by ribonucleoside-diphosphate reductase alpha chain: SMCB_0085, nrdA; ribonucleoside-diphosphate reductase beta chain: nrdB.
(4) dGDP <=> dGTP. ATP + dGDP <=> ADP + dGTP (R01857, EC 2.7.4.6). Catalysed by nucleoside-diphosphate kinase: ndk.
(5) New starting compound: CDP => dCDP. dCDP + Thioredoxin disulfide + H2O <=> Thioredoxin + CDP (R02024, EC 1.17.4.1). Catalysed by ribonucleoside-diphosphate reductase alpha chain: SMCB_0085, nrdA; ribonucleoside-diphosphate reductase beta chain: nrdB.
(6) dCDP <=> dCTP. ATP + dCDP <=> ADP + dCTP (R02326, EC 2.7.4.6). Catalysed by nucleoside-diphosphate kinase: ndk.
(7) New starting compound: UDP <=> dUDP. dUDP + Thioredoxin disulfide + H2O <=> Thioredoxin + UDP (R02018, EC 1.17.4.1). Catalysed by ribonucleoside-diphosphate reductase alpha chain: SMCB_0085, nrdA; ribonucleoside-diphosphate reductase beta chain: nrdB.
(8) dUDP <=> dUTP. ATP + dUDP <=> ADP + dUTP (R02331, EC 2.7.4.6). Catalysed by nucleoside-diphosphate kinase: ndk.

## Pyrimidine deoxyribonucleotide biosynthesis, UDP => dTTP (module M00938, complete in this genome)
(1) UDP <=> dUDP. Reaction R02018 (SMCB_0085, nrdA, nrdB), as in step 7 of module M00053.
(2) dUDP <=> dUTP. Reaction R02331 (ndk), as in step 8 of module M00053.
(3) dUTP => dUMP. dUTP + H2O <=> dUMP + Diphosphate (R02100, EC 3.6.1.23). Catalysed by dUTP diphosphatase: dut (SMCB_0291).
(4) dUMP => dTMP. dUMP + 5,10-Methylenetetrahydrofolate <=> Dihydrofolate + dTMP (R02101, EC 2.1.1.45). Catalysed by thymidylate synthase: thyA (SMCB_0852).
(5) dTMP => dTDP. ATP + dTMP <=> ADP + dTDP (R02094, EC 2.7.4.9). Catalysed by dTMP kinase: tmk (SMCB_0930).
(6) dTDP <=> dTTP. ATP + dTDP <=> ADP + dTTP (R02093, EC 2.7.4.6). Catalysed by nucleoside-diphosphate kinase: ndk.

## Guanine ribonucleotide biosynthesis, IMP => GDP,GTP (module M00050, complete in this genome)
(1) IMP => Xanthosine 5'-phosphate. IMP + NAD+ + H2O <=> Xanthosine 5'-phosphate + NADH + H+ (R01130, EC 1.1.1.205). Catalysed by IMP dehydrogenase: guaB (SMCB_1006).
(2) Xanthosine 5'-phosphate => GMP. ATP + Xanthosine 5'-phosphate + Ammonia <=> AMP + Diphosphate + GMP (R01230, EC 6.3.5.2). Catalysed by GMP synthase (glutamine-hydrolysing): guaA (SMCB_1005). Alternatively: ATP + Xanthosine 5'-phosphate + L-Glutamine + H2O <=> AMP + Diphosphate + GMP + L-Glutamate (R01231, EC 6.3.5.2). Catalysed by GMP synthase (glutamine-hydrolysing): guaA.
(3) GMP <=> GDP. ATP + GMP <=> ADP + GDP (R00332, EC 2.7.4.8). Catalysed by guanylate kinase: gmk (SMCB_1190).
(4) GDP <=> GTP. ATP + GDP <=> ADP + GTP (R00330, EC 2.7.4.6). Catalysed by nucleoside-diphosphate kinase: ndk.

## Pyrimidine ribonucleotide biosynthesis, UMP => UDP/UTP,CDP/CTP (module M00052, complete in this genome)
(1) UMP <=> UDP. ATP + UMP <=> ADP + UDP (R00158, EC 2.7.4.22). Catalysed by uridylate kinase: pyrH (SMCB_1329).
(2) UDP <=> UTP. ATP + UDP <=> ADP + UTP (R00156, EC 2.7.4.6). Catalysed by nucleoside-diphosphate kinase: ndk.
(3) UTP => CTP. ATP + UTP + Ammonia <=> ADP + Orthophosphate + CTP (R00571, EC 6.3.4.2). Catalysed by CTP synthase: pyrG (SMCB_1433). Alternatively: ATP + UTP + L-Glutamine + H2O <=> ADP + Orthophosphate + CTP + L-Glutamate (R00573, EC 6.3.4.2). Catalysed by CTP synthase: pyrG.
(4) CTP <=> CDP. ATP + CDP <=> ADP + CTP (R00570, EC 2.7.4.6). Catalysed by nucleoside-diphosphate kinase: ndk.

## Adenine ribonucleotide biosynthesis, IMP => ADP,ATP (module M00049, complete in this genome)
(1) IMP => N6-(1,2-Dicarboxyethyl)-AMP. GTP + IMP + L-Aspartate <=> GDP + Orthophosphate + N6-(1,2-Dicarboxyethyl)-AMP (R01135, EC 6.3.4.4). Catalysed by adenylosuccinate synthase: purA (SMCB_1364).
(2) N6-(1,2-Dicarboxyethyl)-AMP => AMP. N6-(1,2-Dicarboxyethyl)-AMP <=> Fumarate + AMP (R01083, EC 4.3.2.2). Catalysed by adenylosuccinate lyase: purB (SMCB_2004).
(3) AMP <=> ADP. ATP + AMP <=> 2 ADP (R00127, EC 2.7.4.3). Catalysed by adenylate kinase: adk (SMCB_1018).
(4) ADP <=> ATP. ATP + NDP <=> ADP + Nucleoside triphosphate (R00331, EC 2.7.4.6). Catalysed by nucleoside-diphosphate kinase: ndk.

## Adenine ribonucleotide degradation, AMP => Urate (module M00958, partly present)
(1) AMP => IMP. Reaction R00181. No gene is listed for this step.
(2) IMP => Inosine. IMP + H2O <=> Inosine + Orthophosphate (R01126, EC 3.1.3.5). Catalysed by 5'-nucleotidase: SMCB_1740; 5'/3'-nucleotidase: surE (SMCB_0747).
(3) From the substrate of step 1: AMP => Adenosine. AMP + H2O <=> Adenosine + Orthophosphate (R00183, EC 3.1.3.5). Catalysed by 5'-nucleotidase: SMCB_1740; 5'/3'-nucleotidase: surE.
(4) Adenosine => Inosine. Adenosine + H2O <=> Inosine + Ammonia (R01560, EC 3.5.4.4). Catalysed by purine-nucleoside/S-methyl-5'-thioadenosine phosphorylase / adenosine deaminase: SMCB_1458.
(5) Inosine <=> Hypoxanthine. Inosine + Orthophosphate <=> Hypoxanthine + alpha-D-Ribose 1-phosphate (R01863, EC 2.4.2.1). Catalysed by purine-nucleoside/S-methyl-5'-thioadenosine phosphorylase / adenosine deaminase: SMCB_1458; purine/pyrimidine-nucleoside phosphorylase: yaiE (SMCB_0521).
(6) Hypoxanthine => Xanthine. Reaction R01768 or R01769. No gene is listed for this step.
(7) Xanthine => Urate. Reaction R02103 or R02107. No gene is listed for this step.

## Guanine ribonucleotide degradation, GMP => Urate (module M00959, partly present)
(1) GMP => Guanosine. GMP + H2O <=> Guanosine + Orthophosphate (R01227, EC 3.1.3.5). Catalysed by 5'-nucleotidase: SMCB_1740; 5'/3'-nucleotidase: surE.
(2) Guanosine <=> Guanine. Guanosine + Orthophosphate <=> Guanine + alpha-D-Ribose 1-phosphate (R02147, EC 2.4.2.1). Catalysed by purine-nucleoside/S-methyl-5'-thioadenosine phosphorylase / adenosine deaminase: SMCB_1458; purine/pyrimidine-nucleoside phosphorylase: yaiE.
(3) Guanine => Xanthine. Reaction R01676. No gene is listed for this step.
(4) Xanthine => Urate. Reaction R02103 or R02107. No gene is listed for this step.

## Further reactions
AMP => Adenine. AMP + H2O <=> Adenine + D-Ribose 5-phosphate (R00182, EC 3.2.2.4). Catalysed by AMP nucleosidase: SMCB_0211.
Adenine <=> AMP. AMP + Diphosphate <=> Adenine + 5-Phospho-alpha-D-ribose 1-diphosphate (R00190, EC 2.4.2.7). Catalysed by adenine phosphoribosyltransferase: apt (SMCB_1812).
dGTP => Deoxyguanosine. dGTP + H2O <=> Deoxyguanosine + Triphosphate (R01856, EC 3.1.5.1). Catalysed by dGTPase: SMCB_1880.
dGMP => Deoxyguanosine. dGMP + H2O <=> Deoxyguanosine + Orthophosphate (R01968, EC 3.1.3.5). Catalysed by 5'-nucleotidase: SMCB_1740; 5'/3'-nucleotidase: surE.
dGMP <=> dGDP. ATP + dGMP <=> ADP + dGDP (R02090, EC 2.7.4.8). Catalysed by guanylate kinase: gmk.
Uracil => UMP. UMP + Diphosphate <=> Uracil + 5-Phospho-alpha-D-ribose 1-diphosphate (R00966, EC 2.4.2.9). Catalysed by pyrimidine operon attenuation protein / uracil phosphoribosyltransferase: SMCB_1568.
UMP => Uridine. UMP + H2O <=> Uridine + Orthophosphate (R00963, EC 3.1.3.5). Catalysed by 5'-nucleotidase: SMCB_1740; 5'/3'-nucleotidase: surE.
Uridine <=> Uracil. Uridine + Orthophosphate <=> Uracil + alpha-D-Ribose 1-phosphate (R01876, EC 2.4.2.2). Catalysed by purine/pyrimidine-nucleoside phosphorylase: yaiE.
CMP => Cytidine. CMP + H2O <=> Cytidine + Orthophosphate (R00511, EC 3.1.3.5). Catalysed by 5'-nucleotidase: SMCB_1740; 5'/3'-nucleotidase: surE.
Cytidine <=> Cytosine. Cytidine + Orthophosphate <=> Cytosine + alpha-D-Ribose 1-phosphate (R02296, EC 2.4.2.2). Catalysed by purine/pyrimidine-nucleoside phosphorylase: yaiE.
dUMP => dUDP. ATP + dUMP <=> ADP + dUDP (R02098, EC 2.7.4.9). Catalysed by dTMP kinase: tmk.
dUMP => Deoxyuridine. dUMP + H2O <=> Deoxyuridine + Orthophosphate (R02102, EC 3.1.3.5). Catalysed by 5'-nucleotidase: SMCB_1740; 5'/3'-nucleotidase: surE.
dCMP => Deoxycytidine. dCMP + H2O <=> Deoxycytidine + Orthophosphate (R01664, EC 3.1.3.5). Catalysed by 5'-nucleotidase: SMCB_1740; 5'/3'-nucleotidase: surE.
dCTP => dUTP. dCTP + H2O <=> dUTP + Ammonia (R02325, EC 3.5.4.13). Catalysed by dCTP deaminase: dcd (SMCB_0844).
dTMP => Thymidine. dTMP + H2O <=> Thymidine + Orthophosphate (R01569, EC 3.1.3.5). Catalysed by 5'-nucleotidase: SMCB_1740; 5'/3'-nucleotidase: surE.
Thymidine <=> Thymine. Thymidine + Orthophosphate <=> Thymine + 2-Deoxy-D-ribose 1-phosphate (R01570, EC 2.4.2.2). Catalysed by purine/pyrimidine-nucleoside phosphorylase: yaiE.
dTTP => dTMP. dTTP + H2O <=> dTMP + Diphosphate (R11323, EC 3.6.1.-). Catalysed by nucleoside triphosphate pyrophosphatase: SMCB_0584.
Adenosine <=> AMP. ATP + Adenosine <=> ADP + AMP (R00185, EC 2.7.1.20). Catalysed by adenosine kinase: SMCB_1546.
Adenosine <=> Adenine. Adenosine + Orthophosphate <=> Adenine + alpha-D-Ribose 1-phosphate (R01561, EC 2.4.2.1). Catalysed by purine-nucleoside/S-methyl-5'-thioadenosine phosphorylase / adenosine deaminase: SMCB_1458; purine/pyrimidine-nucleoside phosphorylase: yaiE.
Xanthosine 5'-phosphate => Xanthosine. Xanthosine 5'-phosphate + H2O <=> Xanthosine + Orthophosphate (R02719, EC 3.1.3.5). Catalysed by 5'-nucleotidase: SMCB_1740; 5'/3'-nucleotidase: surE.
Xanthosine <=> Xanthine. Xanthosine + Orthophosphate <=> Xanthine + alpha-D-Ribose 1-phosphate (R02297, EC 2.4.2.1). Catalysed by purine/pyrimidine-nucleoside phosphorylase: yaiE.
UTP => UMP. UTP + H2O <=> UMP + Diphosphate (R00662, EC 3.6.1.-). Catalysed by nucleoside triphosphate pyrophosphatase: SMCB_0584.
CTP => CMP. CTP + H2O <=> CMP + Diphosphate (R00515, EC 3.6.1.-). Catalysed by nucleoside triphosphate pyrophosphatase: SMCB_0584.
XTP => Xanthosine 5'-phosphate. XTP + H2O <=> Xanthosine 5'-phosphate + Diphosphate (R02720, EC 3.6.1.66). Catalysed by XTP/dITP diphosphohydrolase: SMCB_1185.
dIDP <=> dITP. ATP + dIDP <=> ADP + dITP (R03530, EC 2.7.4.6). Catalysed by nucleoside-diphosphate kinase: ndk.
dITP => 2'-Deoxyinosine 5'-phosphate. dITP + H2O <=> 2'-Deoxyinosine 5'-phosphate + Diphosphate (R03531, EC 3.6.1.66). Catalysed by XTP/dITP diphosphohydrolase: SMCB_1185.
2'-Deoxyinosine 5'-phosphate => Deoxyinosine. 2'-Deoxyinosine 5'-phosphate + H2O <=> Deoxyinosine + Orthophosphate (R12958, EC 3.1.3.5). Catalysed by 5'-nucleotidase: SMCB_1740; 5'/3'-nucleotidase: surE.
IDP <=> ITP. ATP + IDP <=> ADP + ITP (R00722, EC 2.7.4.6). Catalysed by nucleoside-diphosphate kinase: ndk.
dAMP <=> dADP. ATP + dAMP <=> ADP + dADP (R01547, EC 2.7.4.3). Catalysed by adenylate kinase: adk.
dAMP => Deoxyadenosine. dAMP + H2O <=> Deoxyadenosine + Orthophosphate (R02088, EC 3.1.3.5). Catalysed by 5'-nucleotidase: SMCB_1740; 5'/3'-nucleotidase: surE.

## Modules complete in this genome
Adenine ribonucleotide biosynthesis, IMP => ADP,ATP (M00049)
Guanine ribonucleotide biosynthesis, IMP => GDP,GTP (M00050)
Pyrimidine ribonucleotide biosynthesis, UMP => UDP/UTP,CDP/CTP (M00052)
Deoxyribonucleotide biosynthesis, ADP/GDP/CDP/UDP => dATP/dGTP/dCTP/dUTP (M00053)
Pyrimidine deoxyribonucleotide biosynthesis, UDP => dTTP (M00938)
